# Peptidoglycan biosynthesis - Halomonas sp. MS1
KEGG pathway hams00550
Organism: Halomonas sp. MS1 (Prokaryotes > Bacteria > other Gammaproteobacteria > Halomonas)
The steps and any description are KEGG's general ones. This genome's genes are matched to them by orthology.
Only part of this genome's gene assignments is listed here.
Class: Metabolism > Glycan biosynthesis and metabolism

[Reactions]
- UDP-N-acetyl-alpha-D-glucosamine => UDP-N-acetyl-3-(1-carboxyvinyl)-D-glucosamine. Phosphoenolpyruvate + UDP-N-acetyl-alpha-D-glucosamine <=> UDP-N-acetyl-3-(1-carboxyvinyl)-D-glucosamine + Orthophosphate (R00660, EC 2.5.1.7). Catalysed by UDP-N-acetylglucosamine 1-carboxyvinyltransferase: murA (NF683_19570).
- UDP-N-acetyl-3-(1-carboxyvinyl)-D-glucosamine => UDP-N-acetylmuramate. UDP-N-acetylmuramate + NAD+ <=> UDP-N-acetyl-3-(1-carboxyvinyl)-D-glucosamine + NADH + H+ (R03191, EC 1.3.1.98). Catalysed by UDP-N-acetylmuramate dehydrogenase: murB (NF683_19315).
- UDP-N-acetylmuramate => UDP-N-acetylmuramoyl-L-alanine. ATP + UDP-N-acetylmuramate + L-Alanine <=> ADP + Orthophosphate + UDP-N-acetylmuramoyl-L-alanine (R03193, EC 6.3.2.8). Catalysed by UDP-N-acetylmuramate--alanine ligase: murC (NF683_19425).
- UDP-N-acetylmuramoyl-L-alanine => UDP-N-acetylmuramoyl-L-alanyl-D-glutamate. ATP + UDP-N-acetylmuramoyl-L-alanine + D-Glutamate <=> ADP + Orthophosphate + UDP-N-acetylmuramoyl-L-alanyl-D-glutamate (R02783, EC 6.3.2.9). Catalysed by UDP-N-acetylmuramoylalanine--D-glutamate ligase: murD (NF683_19440).
- UDP-N-acetylmuramoyl-L-alanyl-gamma-D-glutamyl-L-lysine + D-Alanyl-D-alanine => UDPMurNAc(oyl-L-Ala-D-gamma-Glu-L-Lys-D-Ala-D-Ala). ATP + UDP-N-acetylmuramoyl-L-alanyl-gamma-D-glutamyl-L-lysine + D-Alanyl-D-alanine <=> ADP + Orthophosphate + UDPMurNAc(oyl-L-Ala-D-gamma-Glu-L-Lys-D-Ala-D-Ala) (R04573, EC 6.3.2.10). Catalysed by UDP-N-acetylmuramoyl-tripeptide--D-alanyl-D-alanine ligase: NF683_19450.
- UDPMurNAc(oyl-L-Ala-D-gamma-Glu-L-Lys-D-Ala-D-Ala) + di-trans,poly-cis-Undecaprenyl phosphate => MurAc(oyl-L-Ala-D-gamma-Glu-L-Lys-D-Ala-D-Ala)-diphospho-undecaprenol. UDPMurNAc(oyl-L-Ala-D-gamma-Glu-L-Lys-D-Ala-D-Ala) + di-trans,poly-cis-Undecaprenyl phosphate <=> UMP + MurAc(oyl-L-Ala-D-gamma-Glu-L-Lys-D-Ala-D-Ala)-diphospho-undecaprenol (R05629, EC 2.7.8.13). Catalysed by phospho-N-acetylmuramoyl-pentapeptide-transferase: mraY (NF683_19445).
- MurAc(oyl-L-Ala-D-gamma-Glu-L-Lys-D-Ala-D-Ala)-diphospho-undecaprenol => Undecaprenyl-diphospho-N-acetylmuramoyl-(N-acetylglucosamine)-L-alanyl-gamma-D-glutamyl-L-lysyl-D-alanyl-D-alanine. MurAc(oyl-L-Ala-D-gamma-Glu-L-Lys-D-Ala-D-Ala)-diphospho-undecaprenol + UDP-N-acetyl-alpha-D-glucosamine <=> Undecaprenyl-diphospho-N-acetylmuramoyl-(N-acetylglucosamine)-L-alanyl-gamma-D-glutamyl-L-lysyl-D-alanyl-D-alanine + UDP (R05662, EC 2.4.1.227). Catalysed by UDP-N-acetylglucosamine--N-acetylmuramyl-(pentapeptide) pyrophosphoryl-undecaprenol N-acetylglucosamine transferase: murG (NF683_19430).
- UDP-N-acetylmuramoyl-L-alanyl-gamma-D-glutamyl-meso-2,6-diaminopimelate + D-Alanyl-D-alanine => UDP-N-acetylmuramoyl-L-alanyl-D-glutamyl-6-carboxy-L-lysyl-D-alanyl-D-alanine. ATP + UDP-N-acetylmuramoyl-L-alanyl-gamma-D-glutamyl-meso-2,6-diaminopimelate + D-Alanyl-D-alanine <=> ADP + Orthophosphate + UDP-N-acetylmuramoyl-L-alanyl-D-glutamyl-6-carboxy-L-lysyl-D-alanyl-D-alanine (R04617, EC 6.3.2.10). Catalysed by UDP-N-acetylmuramoyl-tripeptide--D-alanyl-D-alanine ligase: NF683_19450.
- UDP-N-acetylmuramoyl-L-alanyl-D-glutamyl-6-carboxy-L-lysyl-D-alanyl-D-alanine + di-trans,poly-cis-Undecaprenyl phosphate => Undecaprenyl-diphospho-N-acetylmuramoyl-L-alanyl-D-glutamyl-meso-2,6-diaminopimeloyl-D-alanyl-D-alanine. UDP-N-acetylmuramoyl-L-alanyl-D-glutamyl-6-carboxy-L-lysyl-D-alanyl-D-alanine + di-trans,poly-cis-Undecaprenyl phosphate <=> UMP + Undecaprenyl-diphospho-N-acetylmuramoyl-L-alanyl-D-glutamyl-meso-2,6-diaminopimeloyl-D-alanyl-D-alanine (R05630, EC 2.7.8.13). Catalysed by phospho-N-acetylmuramoyl-pentapeptide-transferase: mraY.
- Undecaprenyl-diphospho-N-acetylmuramoyl-L-alanyl-D-glutamyl-meso-2,6-diaminopimeloyl-D-alanyl-D-alanine => Undecaprenyl-diphospho-N-acetylmuramoyl-(N-acetylglucosamine)-L-alanyl-D-glutamyl-meso-2,6-diaminopimeloyl-D-alanyl-D-alanine. Undecaprenyl-diphospho-N-acetylmuramoyl-L-alanyl-D-glutamyl-meso-2,6-diaminopimeloyl-D-alanyl-D-alanine + UDP-N-acetyl-alpha-D-glucosamine <=> Undecaprenyl-diphospho-N-acetylmuramoyl-(N-acetylglucosamine)-L-alanyl-D-glutamyl-meso-2,6-diaminopimeloyl-D-alanyl-D-alanine + UDP (R05032, EC 2.4.1.227). Catalysed by UDP-N-acetylglucosamine--N-acetylmuramyl-(pentapeptide) pyrophosphoryl-undecaprenol N-acetylglucosamine transferase: murG.
- UDP-N-acetyl-3-(1-carboxyvinyl)-D-glucosamine => UDP-N-acetylmuramate. UDP-N-acetylmuramate + NADP+ <=> UDP-N-acetyl-3-(1-carboxyvinyl)-D-glucosamine + NADPH + H+ (R03192, EC 1.3.1.98). Catalysed by UDP-N-acetylmuramate dehydrogenase: murB.
- trans,trans-Farnesyl diphosphate => di-trans,poly-cis-Undecaprenyl diphosphate. trans,trans-Farnesyl diphosphate + 8 Isopentenyl diphosphate <=> di-trans,poly-cis-Undecaprenyl diphosphate + 8 Diphosphate (R06447, EC 2.5.1.31). Catalysed by undecaprenyl diphosphate synthase: uppS (NF683_09925).

[Other genes on the map]
- ftsW (NF683_19435): peptidoglycan glycosyltransferase [K03588; EC 2.4.99.28]
- mtgA (NF683_01920): peptidoglycan glycosyltransferase [K03814; EC 2.4.99.28]
- mrdA (NF683_15660): penicillin-binding protein 2 [K05515; EC 3.4.16.4]
- rodA (NF683_15665): peptidoglycan glycosyltransferase [K05837; EC 2.4.99.28]
